Path2Models BMID000000142388: Glycerophospholipid metabolism
Organism: Chlamydia trachomatis E/Bour
12 reactions and 21 genes.
The model assigns no subsystems; reactions are grouped by the KEGG pathway of their KEGG reaction, so a group may be only a fragment of its pathway. Arrows are two-way because the pipeline did not curate directions.

reaction | equation | compartment | EC | gene rule | PMID
CDP-diacylglycerol:L-serine 3-phosphatidyltransferase | H(+) + CMP + 3-sn-phosphatidyl-L-serine <-> a CDP-diacylglycerol + L-serine | intracellular | 2.7.8.8 | BOUR_00887 or MetaCyc_GJU4_879_MONOMER | -
CTP:phosphatidate cytidyltransferase | H(+) + diphosphate(3-) + a CDP-diacylglycerol <-> H(+) + a 1,2-diacylglycerol-3-phosphate + CTP(3-) | intracellular | 2.7.7.41 | BOUR_00481 or MetaCyc_GJU4_478_MONOMER | -
acyl-CoA:1-acyl-sn-glycerol-3-phosphate 2-O-acyltransferase | a 1,2-diacylglycerol-3-phosphate + CoA <-> 1-acyl-sn-glycerol 3-phosphate + acyl-CoA | intracellular | 2.3.1.51 | BOUR_00483 or BOUR_00832 or MetaCyc_GJU4_480_MONOMER or MetaCyc_GJU4_824_MONOMER | -
acyl-CoA:sn-glycerol-3-phosphate 1-O-acyltransferase | CoA + 1-acyl-sn-glycerol 3-phosphate <-> acyl-CoA + sn-glycerol 3-phosphate(2-) | intracellular | 2.3.1.15 | BOUR_00865 or BOUR_00870 or MetaCyc_GJU4_858_MONOMER | -
sn-Glycerol-3-phosphate:NAD+ 2-oxidoreductase | H(+) + NADH(2-) + glycerone phosphate <-> sn-glycerol 3-phosphate(2-) + NAD(+) | intracellular | 1.1.1.261, 1.1.1.8, 1.1.1.94 | BOUR_00763 | -
sn-Glycerol-3-phosphate:NADP+ 2-oxidoreductase | H(+) + NADPH + glycerone phosphate <-> NADP(+) + sn-glycerol 3-phosphate(2-) | intracellular | 1.1.1.261, 1.1.1.94 | BOUR_00763 or MetaCyc_GJU4_755_MONOMER | -
CDP-diacylglycerol:sn-glycerol-3-phosphate 3-phosphatidyltransferase | H(+) + CMP + 3-(3-sn-phosphatidyl)-sn-glycerol 1-phosphate <-> a CDP-diacylglycerol + sn-glycerol 3-phosphate(2-) | intracellular | 2.7.8.5 | BOUR_00530 or BOUR_00853 or MetaCyc_GJU4_526_MONOMER or MetaCyc_GJU4_847_MONOMER | -
Phosphatidylglycerophosphate phosphohydrolase | H2O + 3-(3-sn-phosphatidyl)-sn-glycerol 1-phosphate <-> sn-glycerol 3-phosphate(2-) + phosphate | intracellular | 3.1.3.27 | - | -
Phosphatidylcholine phosphatidohydrolase | H(+) + a 1,2-diacylglycerol-3-phosphate + choline <-> a 1,2-diacyl-sn-glycero-3-phosphocholine + H2O | intracellular | 3.1.4.4 | MetaCyc_GJU4_298_MONOMER | -
L-1-phosphatidylethanolamine:L-serine phosphatidyltransferase | ethanolamine + 3-sn-phosphatidyl-L-serine <-> sn-glycero-3-phosphoethanolamine zwitterion + L-serine | intracellular | 2.7.8.29 | BOUR_00747 | -
Phsophatidyl-L-serine carboxy-lyase | H(+) + 3-sn-phosphatidyl-L-serine <-> CO(2) + sn-glycero-3-phosphoethanolamine zwitterion | intracellular | 4.1.1.65 | BOUR_00747 or MetaCyc_GJU4_739_MONOMER | -
2-Acyl-sn-glycero-3-phosphoethanolamine O-acyltransferase | 2-acyl-sn-glycero-3-phosphoethanolamine + acyl-[acyl-carrier protein] <-> sn-glycero-3-phosphoethanolamine zwitterion + holo-[acyl-carrier protein] | intracellular | 2.3.1.40 | MetaCyc_GJU4_825_MONOMER | -